One subsystem of Leptothrix_0 (cgj-tang/MAMBO_MCMC_run), a genome-scale metabolic model of an organism or community that the file does not name: 9 reactions and 6 genes.
The model file names no subsystems; reactions are grouped by the subsystem or pathway that their identifiers have in BiGG, VMH, KEGG or MetaCyc, so a group may be only a fragment of its pathway.

reaction | equation | compartment | EC | gene rule | PMID
3-Carboxy-3-hydroxy-4-methylpentanoate 3-methyl-2-oxobutanoate-lyase | H2O + Acetyl-CoA + 3-Methyl-2-oxobutanoate -> CoA + H+ + 2-Isopropylmalate | cytosol_0 | 2.3.3.13, 4.1.3.12 | kb|g.1257.peg.2254 | -
2-Isopropylmalate hydro-lyase | 2-Isopropylmalate <-> H2O + 2-Isopropylmaleate | cytosol_0 | 4.2.1.33 | (kb|g.1257.peg.459) or (kb|g.1257.peg.237) | -
3-Isopropylmalate hydro-lyase | 3-Isopropylmalate <-> H2O + 2-Isopropylmaleate | cytosol_0 | 4.2.1.33 | (kb|g.1257.peg.237) and (kb|g.1257.peg.459) | -
2 3 Dihydroxy 3 methylpentanoate hydro lyase | 2,3-Dihydroxy-3-methylvalerate -> H2O + 3MOP | cytosol_0 | 4.2.1.9 | kb|g.1257.peg.813 | -
3-Isopropylmalate:NAD+ oxidoreductase | NAD + 3-Isopropylmalate <-> NADH + H+ + 2-isopropyl-3-oxosuccinate | cytosol_0 | 1.1.1.85 | kb|g.1257.peg.979 | -
2-Oxo-4-methyl-3-carboxypentanoate decarboxylation | H+ + 2-isopropyl-3-oxosuccinate -> CO2 + 4MOP | cytosol_0 | - | unknown gene | -
2 3 Dihydroxy 3 methylpentanoate NADP oxidoreductase | NADP + 2,3-Dihydroxy-3-methylvalerate <-> NADPH + H+ + (R)-3-Hydroxy-3-methyl-2-oxopentanoate | cytosol_0 | 1.1.1.86 | kb|g.1257.peg.2390 | -
(S)-2-Aceto-2-hydroxybutanoate:NADP+ oxidoreductase (isomerizing) | 2-Aceto-2-hydroxybutanoate <-> (R)-3-Hydroxy-3-methyl-2-oxopentanoate | cytosol_0 | 1.1.1.86, 5.4.99.3 | kb|g.1257.peg.2390 | -
2 3 Dihydroxy 3 methylbutanoate NADP oxidoreductase | NADP + 2,3-Dihydroxy-isovalerate <-> NADPH + H+ + 2-Oxo-3-hydroxyisovalerate | cytosol_0 | 1.1.1.86 | kb|g.1257.peg.2390 | -

Genes: kb|g.1257.peg.2254, kb|g.1257.peg.813, kb|g.1257.peg.979, kb|g.1257.peg.2390, kb|g.1257.peg.459, kb|g.1257.peg.237

Subsystem: Valine, leucine and isoleucine biosynthesis